# Sulfur cycle - Thermocrinis ruber
KEGG pathway trd01320
Organism: Thermocrinis ruber (Prokaryotes > Bacteria > Aquificota > Thermocrinis)
Projected from a reference pathway through KEGG orthologs, so not all of it need apply to this organism.
Class: Pathway map

Sulfur is one of the six most common chemical elements CHNOPS that constitute living organisms. This map shows a biogeochemical cycle of sulfur compounds and how different microorganisms are responsible for chemical transformations under different environments including atmospheric, hydrospheric and lithospheric environments. Details of chemical reactions and responsible enzymes are shown in map00920 for Sulfur metabolism. Here chemical transformations are represented by KEGG modules, including sulfur reduction from elemental sulfur to hydrogen sulfide by sulfur-reducing bacteria and archaea, sulfide oxidation from hydrogen sulfide to elemental sulfur by sulfur-oxidizing phototrophs, sulfur oxidataion from thiosulfate to sulfate by sulfur-oxidizing chemotrophs, dissimilatory sulfate reduction by sulfate-reducing bacteria and archaea, and assimilatory sulfate reduction by both prokaryotes and eukaryotes excluding animals.

## Reactions
* Sulfate => Adenylyl sulfate. ATP + Sulfate <=> Diphosphate + Adenylyl sulfate (R00529, EC 2.7.7.4). Catalysed by sulfate adenylyltransferase: THERU_04970.
* Thiosulfate => Sulfate. Thiosulfate + 5 H2O + 8 Ferricytochrome c <=> 2 Sulfate + 8 Ferrocytochrome c + 10 H+ (R10151). Catalysed by L-cysteine S-thiosulfotransferase: THERU_04710; L-cysteine S-thiosulfotransferase: THERU_04705; S-sulfosulfanyl-L-cysteine sulfohydrolase: THERU_04700; sulfur-oxidizing protein SoxY: THERU_04720; sulfur-oxidizing protein SoxZ: THERU_04715.

## Modules complete in this genome
* Sulfur oxidation, SOX system, thiosulfate => sulfate (M00595)
